One subsystem of SRR9205939.asm1 (Gibbons-Lab/2021_microbiome_course_data), a genome-scale metabolic model of an organism or community that the file does not name: 51 reactions and 45 genes.
The model file names no subsystems; reactions are grouped by the subsystem or pathway that their identifiers have in BiGG, VMH, KEGG or MetaCyc, so a group may be only a fragment of its pathway.

1. Calcium / sodium antiporter (1:1)
   Calcium [cytosol] + Sodium [periplasm] ⇌ Calcium [periplasm] + Sodium [cytosol]
   Genes: k141_24_22

2. Chloride transport out via proton antiport (2:1) (periplasm)
   2 Chloride [cytosol] + H+ [periplasm] → 2 Chloride [periplasm] + H+ [cytosol]
   Genes: k141_99_28 or k141_9_65

3. Copper (Cu+2) ABC transporter (periplasm), EC 3.6.3.4
   ATP [cytosol] + Copper [cytosol] + H2O [cytosol] → ADP [cytosol] + Copper [periplasm] + H+ [cytosol] + Phosphate [cytosol]
   Genes: k141_12_32 or k141_96_35

4. 23dhbsz3  Fe III import
   2-3-dihydroxybenzoylserine trimer-Fe-III [extracellular space] + H+ [periplasm] → 2-3-dihydroxybenzoylserine trimer-Fe-III [periplasm] + H+ [cytosol]
   Genes: k141_87_146

5. 23dhbsz3 Fe III transport via ABC system periplasm
   ATP [cytosol] + 2-3-dihydroxybenzoylserine trimer-Fe-III [periplasm] + H2O [cytosol] → ADP [cytosol] + 2-3-dihydroxybenzoylserine trimer-Fe-III [cytosol] + H+ [cytosol] + Phosphate [cytosol]
   Genes: k141_7_45

6. Fe3dhbzs3 Fe III reduction and offloading
   FADH2 + 2 2-3-dihydroxybenzoylserine trimer-Fe-III → 2 2-3-dihydroxybenzoylserine trimer + FAD + 2 Fe2+ + 4 H+  (cytosol)

7. 23DHBS polymer hydrolase
   2-3-dihydroxybenzoylserine trimer + H2O → 2-3-dihydroxybenzoylserine dimer + 2,3-dihydroxybenzoylserine + H+  (cytosol)

8. 23DHBS polymer hydrolase
   2-3-dihydroxybenzoylserine dimer + H2O → 2 2,3-dihydroxybenzoylserine + H+  (cytosol)

9. Ferroxidase, EC 1.16.3.1
   4 Fe2+ + 4 H+ + O2 → 4 Iron (Fe3+) + 2 H2O  (cytosol)
   Genes: k141_62_21

10. Iron (II) transport via ABC system (periplasm)
   ATP [cytosol] + Fe2+ [periplasm] + H2O [cytosol] → ADP [cytosol] + Fe2+ [cytosol] + H+ [cytosol] + Phosphate [cytosol]
   Genes: k141_7_45 or k141_81_83

11. Iron (II) transport in via proton symport (periplasm)
   Fe2+ [periplasm] + H+ [periplasm] → Fe2+ [cytosol] + H+ [cytosol]
   Genes: k141_37_49

12. Iron transport from ferric-dicitrate via ABC system (periplasm)
   ATP [cytosol] + Fe(III)dicitrate [periplasm] + H2O [cytosol] → ADP [cytosol] + 2 Citrate [cytosol] + Iron (Fe3+) [cytosol] + H+ [cytosol] + Phosphate [cytosol]
   Genes: k141_38_18 or k141_7_45 or (k141_6_35 and k141_7_46)

13. Fe-enterobactin transport via ABC system (periplasm), EC 3.6.3.34
   ATP [cytosol] + Fe-enterobactin [periplasm] + H2O [cytosol] → ADP [cytosol] + Fe-enterobactin [cytosol] + H+ [cytosol] + Phosphate [cytosol]
   Genes: k141_7_45 or (k141_7_45 and k141_7_46)

14. Fe-enterobactin reduction (Fe(III)-unloading)
   FADH2 + 2 Fe-enterobactin → 2 Enterochelin + FAD + 2 Fe2+ + 2 H+  (cytosol)

15. Enterochelin transport (secretion periplasm)
   Enterochelin [periplasm] + H+ [periplasm] → Enterochelin [extracellular space] + H+ [cytosol]

16. Ferroxidase, EC 1.16.3.1
   4 Fe2+ + 4 H+ + O2 → 4 Iron (Fe3+) + 2 H2O  (periplasm)

17. Iron (III) transport via ABC system (periplasm to cytoplasm), EC 3.6.3.30
   ATP [cytosol] + Iron (Fe3+) [periplasm] + H2O [cytosol] → ADP [cytosol] + Iron (Fe3+) [cytosol] + H+ [cytosol] + Phosphate [cytosol]
   Genes: k141_38_18

18. Mercury (Hg+2) ABC transporter (periplasm)
   ATP [cytosol] + H2O [cytosol] + Mercury charged 2 [cytosol] → ADP [cytosol] + H+ [cytosol] + Mercury charged 2 [periplasm] + Phosphate [cytosol]
   Genes: k141_96_35

19. Magnesium (+2) transport in via diffusion
   Magnesium [periplasm] → Magnesium [cytosol]
   Genes: k141_50_93

20. Magnesium (Mg+2) ABC transporter (ubtake, periplasm), EC 3.6.3.2
   ATP [cytosol] + H2O [cytosol] + Magnesium [periplasm] → ADP [cytosol] + H+ [cytosol] + Magnesium [cytosol] + Phosphate [cytosol]
   Genes: k141_46_82 or k141_50_93

21. Manganese Mn2 transport via ABC system periplasm, EC 3.6.3.35
   ATP [cytosol] + H2O [cytosol] + Manganese [periplasm] → ADP [cytosol] + H+ [cytosol] + Manganese [cytosol] + Phosphate [cytosol]
   Genes: k141_3_100 or k141_7_45 or (k141_50_132 and k141_6_35)

22. Sodium proton antiporter (H:NA is 2) (periplasm)
   2 H+ [periplasm] + Sodium [cytosol] → 2 H+ [cytosol] + Sodium [periplasm]
   Genes: k141_37_41

23. Sodium transport out via proton antiport (cytoplasm to periplasm)
   H+ [periplasm] + Sodium [cytosol] → H+ [cytosol] + Sodium [periplasm]
   Genes: k141_56_35 or k141_89_148 or k141_9_13

24. Ammonia reversible transport (periplasm)
   Ammonium [periplasm] ⇌ Ammonium [cytosol]
   Genes: k141_6_6 (can also be spontaneous)

25. O2 transport via diffusion (periplasm)
   O2 [periplasm] ⇌ O2 [cytosol]
   Genes: none (spontaneous)

26. Phosphate reversible transport via symport (periplasm)
   H+ [periplasm] + Phosphate [periplasm] → H+ [cytosol] + Phosphate [cytosol]
   Genes: k141_85_29

27. Phosphate export via facillated diffusion (periplasm)
   Phosphate [cytosol] → Phosphate [periplasm]
   Genes: k141_46_85

28. Phosphate transport via ABC system (uptake, periplasm), EC 3.6.3.27
   ATP [cytosol] + H2O [cytosol] + Phosphate [periplasm] → ADP [cytosol] + H+ [cytosol] + 2 Phosphate [cytosol]
   Genes: k141_71_29 and k141_71_30 and k141_71_31

29. Salmochelin S4 Fe III transport via ABC system periplasm
   ATP [cytosol] + H2O [cytosol] + Salmochelin-S4-Fe-III [periplasm] → ADP [cytosol] + H+ [cytosol] + Phosphate [cytosol] + Salmochelin-S4-Fe-III [cytosol]
   Genes: k141_7_45

30. Salmochelin S4 Fe III reduction Fe III unloading
   FADH2 + 2 Salmochelin-S4-Fe-III → FAD + 2 Fe2+ + 4 H+ + 2 Salmochelin-S4  (cytosol)

31. Salmochelin S4 transport secretion periplasm
   H+ [periplasm] + Salmochelin-S4 [periplasm] → H+ [cytosol] + Salmochelin-S4 [extracellular space]

32. Selenite transport via diffusion, cytosol
   Selenite [extracellular space] ⇌ Selenite [cytosol]

33. Selenatenate transport via ABC system (periplasm)
   ATP [cytosol] + H2O [cytosol] + Selenate [periplasm] → ADP [cytosol] + H+ [cytosol] + Phosphate [cytosol] + Selenate [cytosol]
   Genes: k141_4_8 or k141_65_15 or k141_81_37

34. SELt
   Selenate [extracellular space] ⇌ Selenate [cytosol]

35. Selenate transport via proton symport (periplasm)
   2 H+ [periplasm] + Selenate [periplasm] → 2 H+ [cytosol] + Selenate [cytosol]
   Genes: k141_81_37

36. Selenite ABC transporter (periplasm)
   ATP [cytosol] + H2O [cytosol] + Selenite [periplasm] → ADP [cytosol] + H+ [cytosol] + Phosphate [cytosol] + Selenite [cytosol]
   Genes: k141_81_37

37. Selenite transport via proton symport (periplasm)
   H+ [periplasm] + Selenite [periplasm] → H+ [cytosol] + Selenite [cytosol]
   Genes: k141_81_37

38. Sulfate transport in via proton symport (periplasm to cytoplasm)
   H+ [periplasm] + Sulfate [periplasm] → H+ [cytosol] + Sulfate [cytosol]
   Genes: k141_3_9

39. Sulfate transport via ABC system (periplasm), EC 3.6.3.25
   ATP [cytosol] + H2O [cytosol] + Sulfate [periplasm] → ADP [cytosol] + H+ [cytosol] + Phosphate [cytosol] + Sulfate [cytosol]
   Genes: k141_4_8 or k141_71_30 or k141_81_37 or k141_86_92 or k141_87_139

40. Thiosulfate transport via ABC system (periplasm), EC 3.6.3.25
   ATP [cytosol] + H2O [cytosol] + Thiosulfate [periplasm] → ADP [cytosol] + H+ [cytosol] + Phosphate [cytosol] + Thiosulfate [cytosol]
   Genes: k141_4_8 or k141_81_37 or k141_87_139

41. Cadmium (Cd+2) ABC transporter (periplasm), EC 3.6.3.3, 3.6.3.46
   ATP [cytosol] + Cadmium [cytosol] + H2O [cytosol] → ADP [cytosol] + Cadmium [periplasm] + H+ [cytosol] + Phosphate [cytosol]
   Genes: k141_96_35

42. Cadmium (+2) transport in via permease (no H+)
   Cadmium [periplasm] → Cadmium [cytosol]

43. Cobalt (Co+2) ABC transporter (periplasm)
   ATP [cytosol] + Co2+ [cytosol] + H2O [cytosol] → ADP [cytosol] + Co2+ [periplasm] + H+ [cytosol] + Phosphate [cytosol]
   Genes: k141_80_10 or k141_81_37 or k141_96_35

44. Cobalt II transport via ABC system periplasm I
   ATP [cytosol] + Co2+ [periplasm] + H2O [cytosol] → ADP [cytosol] + Co2+ [cytosol] + H+ [cytosol] + Phosphate [cytosol]
   Genes: k141_81_37 or k141_87_139

45. Potassium ABC transporter (periplasm), EC 3.6.3.10, 3.6.3.12
   ATP [cytosol] + H2O [cytosol] + Potassium [periplasm] → ADP [cytosol] + H+ [cytosol] + Potassium [cytosol] + Phosphate [cytosol]
   Genes: (k141_28_12 and k141_28_13) or (k141_28_12 and k141_28_13 and k141_28_14) or (k141_28_12 and k141_28_13 and k141_28_14 and k141_28_16)

46. Potassium transport out via proton antiport (periplasm)
   H+ [periplasm] + Potassium [cytosol] → H+ [cytosol] + Potassium [periplasm]
   Genes: k141_38_56 or k141_56_35 or k141_89_148 or k141_9_13 or (k141_50_59 and k141_50_60)

47. Potassium transport in via proton symport (periplasm)
   H+ [periplasm] + Potassium [periplasm] → H+ [cytosol] + Potassium [cytosol]
   Genes: k141_50_50 or k141_59_69 or k141_9_69

48. Nickle (Ni+2) ABC transporter (periplasm), EC 3.6.3.24
   ATP [cytosol] + H2O [cytosol] + Nickel [cytosol] → ADP [cytosol] + H+ [cytosol] + Nickel [periplasm] + Phosphate [cytosol]
   Genes: k141_96_35

49. Nickel transport via ABC system (uptake, periplasm), EC 3.6.3.24
   ATP [cytosol] + H2O [cytosol] + Nickel [periplasm] → ADP [cytosol] + H+ [cytosol] + Nickel [cytosol] + Phosphate [cytosol]
   Genes: k141_65_15 or k141_81_37 or k141_96_41

50. Zinc (Zn+2) ABC transporter, efflux (periplasm), EC 3.6.3.5
   ATP [cytosol] + H2O [cytosol] + Zinc [cytosol] → ADP [cytosol] + H+ [cytosol] + Phosphate [cytosol] + Zinc [periplasm]
   Genes: k141_80_10 or k141_96_35

51. Zinc (Zn+2) transport via ABC system (periplasm), EC 3.6.3.5
   ATP [cytosol] + H2O [cytosol] + Zinc [periplasm] → ADP [cytosol] + H+ [cytosol] + Phosphate [cytosol] + Zinc [cytosol]
   Genes: k141_3_100 or (k141_3_100 and k141_50_132) or (k141_50_132 and k141_6_35)

Genes: k141_24_22, k141_96_35, k141_99_28, k141_9_65, k141_80_10, k141_81_37, k141_12_32, k141_87_139, k141_7_45, k141_87_146, k141_81_83, k141_37_49, k141_38_18, k141_6_35, k141_7_46, k141_62_21, k141_28_12, k141_28_13, k141_28_14, k141_28_16, k141_50_50, k141_59_69, k141_9_69, k141_38_56, k141_56_35, k141_89_148, k141_9_13, k141_50_59, k141_50_60, k141_50_93, k141_46_82, k141_3_100, k141_50_132, k141_37_41, k141_6_6, k141_65_15, k141_96_41, k141_85_29, k141_46_85, k141_71_29, k141_71_30, k141_71_31, k141_4_8, k141_3_9, k141_86_92

Subsystem: Inorganic Ion Transport and Metabolism